A KEGG organism pathway
Organism: Abiotrophia defectiva (Prokaryotes > Bacteria > Bacilli > Abiotrophia)
The steps and any description are KEGG's general ones. This genome's genes are matched to them by orthology.
Only part of this genome's gene assignments is listed here.

## Reactions
  Hydrogen sulfide => L-Cysteine. O-Acetyl-L-serine + Hydrogen sulfide <=> L-Cysteine + Acetate (R00897, EC 2.5.1.47). Catalysed by cysteine synthase: FOC79_02175.

Name of this pathway: Sulfur cycle - Abiotrophia defectiva
KEGG pathway adc01320
Class: Pathway map

## Modules complete in this genome
  Cysteine biosynthesis, serine => cysteine (M00021)
